One subsystem of Skeletal Muscle ['T3(81438)'] (ACabbia/tissueModels-distance), a genome-scale metabolic model of an organism or community that the file does not name: 17 reactions and 9 genes.
The model file names no subsystems; reactions are grouped by the subsystem or pathway that their identifiers have in BiGG, VMH, KEGG or MetaCyc, so a group may be only a fragment of its pathway.

- dioxygen + palmitoyl-CoA(4-) → hydrogen peroxide + (E)-hexadec-2-enoyl-CoA(4-) in the peroxisome. acyl-CoA oxidase (hexadecanoyl-CoA), peroxisomal, encoded by HGNC:119.
- H2O + NAD(1-) + Pristanal c → 2 H+ + NADH(2-) + pristanic acid in the cytoplasm. aldehyde dehydrogenase (pristanal, NAD), encoded by HGNC:403.
- (R)-carnitine + 4,8 dimethylnonanoyl-CoA ⇌ coenzyme A(4-) + O-(4,8-dimethylnonanoyl)carnitine in the peroxisome. carnitine dimethyl nonanoyl transferase, revsible, peroxisomal, encoded by HGNC:2342 or HGNC:2366.
- 3-oxodecanoyl-CoA + coenzyme A(4-) → acetyl-CoA(4-) + octanoyl-CoA(4-) in the peroxisome. acetyl-CoA C-acetyltransferase (octanoyl-CoA), peroxisomal (EC 2.3.1.16, 2.3.1.9), encoded by HGNC:82.
- acetyl-CoA(4-) + (R)-carnitine ⇌ O-acetyl-L-carnitine + coenzyme A(4-) in the peroxisome. carnitine O-acetyltransferase, reverse direction, peroxisomal (EC 2.3.1.7), encoded by HGNC:2342.
- 3-oxolauroyl-CoA + coenzyme A(4-) → acetyl-CoA(4-) + decanoyl-CoA(4-) in the peroxisome. acetyl-CoA C-acyltransferase (decanoyl-CoA), peroxisomal (EC 2.3.1.9), encoded by HGNC:82.
- 3-oxotetradecanoyl-CoA + coenzyme A(4-) → acetyl-CoA(4-) + lauroyl-CoA(4-) in the peroxisome. acetyl-CoA C-acetyltransferase (dodecanoyl), peroxisomal (EC 2.3.1.16, 2.3.1.9), encoded by HGNC:82.
- 3-oxopalmitoyl-CoA(4-) + coenzyme A(4-) → acetyl-CoA(4-) + myristoyl-CoA(4-) in the peroxisome. acetyl-CoA acyltransferase (tetradecanoyl-CoA), peroxisomal (EC 2.3.1.155, 2.3.1.16, 2.3.1.9), encoded by HGNC:82.
- acetyl-CoA(4-) + (R)-carnitine ⇌ O-acetyl-L-carnitine + coenzyme A(4-) in the endoplasmic reticulum. carnitine O-acetyltransferase, endolasmic reticulum (EC 2.3.1.7), encoded by HGNC:2342.
- O-acetyl-L-carnitine + coenzyme A(4-) ⇌ acetyl-CoA(4-) + (R)-carnitine in the mitochondrion. carnitine O-aceyltransferase, mitochondrial (EC 2.3.1.7), encoded by HGNC:2342.
- trans-dodec-2-enoyl-CoA(4-) ⇌ cis-dodec-3-enoyl-CoA(4-) in the mitochondrion. dodecenoyl-Coenzyme A delta isomerase, encoded by HGNC:14601 or HGNC:2703.
- formyl-CoA(4-) + H2O → coenzyme A(4-) + formate + H+ in the cytoplasm. formyl coa hydrolase (EC 3.1.2.10), no gene assigned.
- ATP(4-) + coenzyme A(4-) + hexanoate → AMP(2-) + hexanoyl-CoA(4-) + diphosphate(3-) in the cytoplasm. fatty-acid--CoA ligase (hexanoate, n-C6:0), no gene assigned.
- H+ + malonyl-CoA(5-) → acetyl-CoA(4-) + CO2 in the mitochondrion. Malonyl-CoA Decarboxylase, mitochondrial (EC 4.1.1.9), encoded by HGNC:7150.
- H+ + malonyl-CoA(5-) → acetyl-CoA(4-) + CO2 in the peroxisome. Malonyl-CoA Decarboxylase peroxisomal (EC 4.1.1.9), encoded by HGNC:7150.
- H2O + pristanoyl-CoA → coenzyme A(4-) + H+ + pristanic acid in the peroxisome. peroxisomal acyl-CoA thioesterase, encoded by HGNC:18431.
- H2O + phytanoyl-CoA(4-) → coenzyme A(4-) + H+ + phytanate in the peroxisome. peroxisomal acyl-CoA thioesterase, encoded by HGNC:18431.

Subsystem: Fatty Acid Metabolism